Mada85 (Talon-Jost/SynCom): TCA cycle I (prokaryotic)
Organism: an organism or community that the file does not name
29 reactions and 9 genes.

- NAD + L-Malate <-> H+ + NADH + Oxaloacetate in the cytosol. (S)-malate:NAD+ oxidoreductase (EC 1.1.1.37), encoded by gnl_DSMZ_unitig_0_quiver_consensus_2477618_2478604. KEGG R00342; MetaNetX MNXR101439.
- H2O + Acetyl-CoA + Oxaloacetate -> H+ + CoA + Citrate in the cytosol. acetyl-CoA:oxaloacetate C-acetyltransferase (thioester-hydrolysing) (EC 2.3.3.3, 2.3.3.16, 2.3.3.1, 4.1.3.7), encoded by gnl_DSMZ_unitig_0_quiver_consensus_685233_686501. KEGG R00351; MetaNetX MNXR96920.
- Citrate <-> Isocitrate in the cytosol. citrate hydroxymutase (EC 4.2.1.3, 4.2.1.4), encoded by gnl_DSMZ_unitig_0_quiver_consensus_960319_962085. KEGG R01324; MetaNetX MNXR95384.
- NADP + Isocitrate -> CO2 + 2-Oxoglutarate + NADPH in the cytosol. Isocitrate:NADP+ oxidoreductase (decarboxylating) (EC 1.1.1.42), encoded by gnl_DSMZ_unitig_0_quiver_consensus_2449663_2451873. KEGG R00267; MetaNetX MNXR100781.
- NADP + Isocitrate <-> H+ + NADPH + Oxalosuccinate in the cytosol. Isocitrate:NADP+ oxidoreductase (decarboxylating) (EC 1.1.1.42), encoded by gnl_DSMZ_unitig_0_quiver_consensus_2449663_2451873. KEGG R01899; MetaNetX MNXR105340.
- H+ + Oxalosuccinate -> CO2 + 2-Oxoglutarate in the cytosol. oxalosuccinate carboxy-lyase (2-oxoglutarate-forming) (EC 1.1.1.42), encoded by gnl_DSMZ_unitig_0_quiver_consensus_2449663_2451873. KEGG R00268; MetaNetX MNXR105305.
- NADP + D-threo-Isocitric acid <-> H+ + NADPH + Oxalosuccinate in the cytosol. Isocitrate:NADP+ oxidoreductase (EC 1.1.1.42), encoded by gnl_DSMZ_unitig_0_quiver_consensus_2449663_2451873.
- NADP + D-erythro-Isocitric acid <-> H+ + NADPH + Oxalosuccinate in the cytosol. Isocitrate:NADP+ oxidoreductase (EC 1.1.1.42), encoded by gnl_DSMZ_unitig_0_quiver_consensus_2449663_2451873.
- Isocitrate <-> H2O + cis-Aconitate in the cytosol. isocitrate hydro-lyase (cis-aconitate-forming) (EC 4.2.1.3, 4.2.1.4), encoded by gnl_DSMZ_unitig_0_quiver_consensus_960319_962085. KEGG R01900; MetaNetX MNXR95387.
- Citrate <-> H2O + cis-Aconitate in the cytosol. citrate hydro-lyase (cis-aconitate-forming) (EC 4.2.1.3, 4.2.1.4), encoded by gnl_DSMZ_unitig_0_quiver_consensus_960319_962085. KEGG R01325; MetaNetX MNXR95386.
- D-threo-Isocitric acid <-> H2O + cis-Aconitate in the cytosol. isocitrate hydro-lyase (cis-aconitate-forming) (EC 4.2.1.3, 4.2.1.4), encoded by gnl_DSMZ_unitig_0_quiver_consensus_960319_962085.
- D-erythro-Isocitric acid <-> H2O + cis-Aconitate in the cytosol. isocitrate hydro-lyase (cis-aconitate-forming) (EC 4.2.1.3, 4.2.1.4), encoded by gnl_DSMZ_unitig_0_quiver_consensus_960319_962085.
- Citrate <-> D-threo-Isocitric acid in the cytosol. citrate hydroxymutase (EC 4.2.1.3, 4.2.1.4), encoded by gnl_DSMZ_unitig_0_quiver_consensus_960319_962085.
- NADP + D-threo-Isocitric acid -> CO2 + 2-Oxoglutarate + NADPH in the cytosol. Isocitrate:NADP+ oxidoreductase (decarboxylating) (EC 1.1.1.42), encoded by gnl_DSMZ_unitig_0_quiver_consensus_2449663_2451873.
- Citrate <-> D-erythro-Isocitric acid in the cytosol. citrate hydroxymutase (EC 4.2.1.3, 4.2.1.4), encoded by gnl_DSMZ_unitig_0_quiver_consensus_960319_962085.
- NADP + D-erythro-Isocitric acid -> CO2 + 2-Oxoglutarate + NADPH in the cytosol. Isocitrate:NADP+ oxidoreductase (decarboxylating) (EC 1.1.1.42), encoded by gnl_DSMZ_unitig_0_quiver_consensus_2449663_2451873.
- O2 + L-Malate -> H2O2 + Oxaloacetate in the cytosol. (S)-Malate:oxygen oxidoreductase (EC 1.1.5.4, 1.1.3.3), no gene assigned. KEGG R00360; MetaNetX MNXR101715.
- L-Malate <-> H2O + Fumarate in the cytosol. (S)-malate hydro-lyase (fumarate-forming) (EC 4.2.1.2), encoded by gnl_DSMZ_unitig_0_quiver_consensus_3124654_3123254. KEGG R01082; MetaNetX MNXR99705.
- Fumarate + Menaquinol 8 -> Succinate + Menaquinone 8 in the cytosol. fumarate reductase (EC 1.3.5.1), encoded by gnl_DSMZ_unitig_0_quiver_consensus_2627050_2626478 and gnl_DSMZ_unitig_0_quiver_consensus_2628999_2627053.
- ATP + CoA + Succinate <-> Phosphate + ADP + Succinyl-CoA in the cytosol. Succinate:CoA ligase (ADP-forming) (EC 6.2.1.5), encoded by gnl_DSMZ_unitig_0_quiver_consensus_2492731_2491850 and gnl_DSMZ_unitig_0_quiver_consensus_2493931_2492789. KEGG R00405; MetaNetX MNXR104635.
- Succinate + Ubiquinone-8 -> Fumarate + Ubiquinol-8 in the cytosol. fumarate reductase complex (i.e. FRD, involved in anaerobic respiration, repressed in aerobic respiration) (EC 1.3.5.1), encoded by gnl_DSMZ_unitig_0_quiver_consensus_2628999_2627053.
- Fumarate + 2-Demethylmenaquinol 8 -> Succinate + 2-Demethylmenaquinone 8 in the cytosol. fumarate reductase (EC 1.3.5.1), encoded by gnl_DSMZ_unitig_0_quiver_consensus_2627050_2626478 and gnl_DSMZ_unitig_0_quiver_consensus_2628999_2627053.
- Succinate + Ubiquinone-6 -> Fumarate + Ubiquinol-6 in the cytosol. Succinic dehydrogenase (EC 1.3.5.1), encoded by gnl_DSMZ_unitig_0_quiver_consensus_2628999_2627053.
- Fumarate [cytosol] + mql7 [extracellular space] <-> Succinate [cytosol] + Menaquinone 7 [extracellular space]. succinate dehydrogenase (menaquinol 7:0 proton) (EC 1.3.5.1), encoded by gnl_DSMZ_unitig_0_quiver_consensus_2627050_2626478 and gnl_DSMZ_unitig_0_quiver_consensus_2628999_2627053.
- Fumarate [cytosol] + methymenaquinol 7 [extracellular space] -> Succinate [cytosol] + methylmenaquinone 7 [extracellular space]. succinate dehydrogenase (methylmenaquinol 7: 0proton) (EC 1.3.5.1), encoded by gnl_DSMZ_unitig_0_quiver_consensus_2627050_2626478 and gnl_DSMZ_unitig_0_quiver_consensus_2628999_2627053.
- L-Malate + Menaquinone 8 -> Oxaloacetate + Menaquinol 8 in the cytosol. Malate dehydrogenase (menaquinone 8 as acceptor) (EC 1.1.5.4, 1.1.3.3), no gene assigned.
- H+ + ATP + CoA + Itaconate <-> Phosphate + ADP + Itaconyl-CoA in the cytosol. Itaconate:CoA ligase (ADP-forming) (EC 6.2.1.5), encoded by gnl_DSMZ_unitig_0_quiver_consensus_2492731_2491850 and gnl_DSMZ_unitig_0_quiver_consensus_2493931_2492789. KEGG R02404; MetaNetX MNXR100884.
- L-Malate + Ubiquinone-8 -> Oxaloacetate + Ubiquinol-8 in the cytosol. FAD-dependent malate dehydrogenase (EC 1.1.5.4, 1.1.3.3), no gene assigned.
- L-Malate + Menaquinone6 -> Oxaloacetate + Menaquinol6 in the cytosol. MDH4 (EC 1.1.5.4, 1.1.3.3), no gene assigned.

Genes: gnl_DSMZ_unitig_0_quiver_consensus_2449663_2451873, gnl_DSMZ_unitig_0_quiver_consensus_2477618_2478604, gnl_DSMZ_unitig_0_quiver_consensus_685233_686501, gnl_DSMZ_unitig_0_quiver_consensus_2492731_2491850, gnl_DSMZ_unitig_0_quiver_consensus_2493931_2492789, gnl_DSMZ_unitig_0_quiver_consensus_3124654_3123254, gnl_DSMZ_unitig_0_quiver_consensus_960319_962085, gnl_DSMZ_unitig_0_quiver_consensus_2627050_2626478, gnl_DSMZ_unitig_0_quiver_consensus_2628999_2627053